model_Lplantarum_diamond_sampler (BioSystemsUM/merlinv4_paper): Glycolysis / Gluconeogenesis
Organism: Lactiplantibacillus plantarum WCFS1
22 reactions and 25 genes.

1. 2-Phospho-D-glycerate <=> 3-Phospho-D-glycerate, EC 5.4.2.12, 5.4.2.11
   2-Phospho-D-glycerate <-> 3-Phospho-D-glycerate  (inside)
   Genes: lp_3170 or lp_0597

2. ATP + 3-Phospho-D-glycerate <=> ADP + 3-Phospho-D-glyceroyl phosphate, EC 2.7.2.3
   ATP + 3-Phospho-D-glycerate <-> ADP + 3-Phospho-D-glyceroyl phosphate  (inside)
   Genes: lp_0790

3. D-Glyceraldehyde 3-phosphate + Orthophosphate + NAD+ <=> 3-Phospho-D-glyceroyl phosphate + NADH + H+, EC 1.2.1.59, 1.2.1.12
   NAD+ + Orthophosphate + D-Glyceraldehyde 3-phosphate <-> H+ + NADH + 3-Phospho-D-glyceroyl phosphate  (inside)
   Genes: lp_0789

4. D-Glucose 1-phosphate <=> alpha-D-Glucose 6-phosphate, EC 5.4.2.2, 5.4.2.5
   D-Glucose 1-phosphate <-> alpha-D-Glucose 6-phosphate  (inside)
   Genes: lp_0764

5. alpha-D-Glucose 6-phosphate <=> beta-D-Glucose 6-phosphate, EC 5.3.1.9, 5.1.3.15
   alpha-D-Glucose 6-phosphate <-> beta-D-Glucose 6-phosphate  (inside)
   Genes: lp_2502

6. beta-D-Glucose 6-phosphate <=> beta-D-Fructose 6-phosphate, EC 5.3.1.9
   beta-D-Glucose 6-phosphate <-> beta-D-Fructose 6-phosphate  (inside)
   Genes: lp_2502

7. ATP + beta-D-Fructose 6-phosphate <=> ADP + beta-D-Fructose 1,6-bisphosphate, EC 2.7.1.11
   ATP + beta-D-Fructose 6-phosphate <-> beta-D-Fructose 1,6-bisphosphate + ADP  (inside)
   Genes: lp_1898

8. beta-D-Fructose 1,6-bisphosphate <=> Glycerone phosphate + D-Glyceraldehyde 3-phosphate, EC 4.1.2.13
   beta-D-Fructose 1,6-bisphosphate <-> Glycerone phosphate + D-Glyceraldehyde 3-phosphate  (inside)
   Genes: lp_0330

9. D-Glyceraldehyde 3-phosphate <=> Glycerone phosphate, EC 5.3.1.1
   D-Glyceraldehyde 3-phosphate <-> Glycerone phosphate  (inside)
   Genes: lp_0791

10. alpha-D-Glucose 6-phosphate <=> beta-D-Fructose 6-phosphate, EC 5.3.1.9
   alpha-D-Glucose 6-phosphate <-> beta-D-Fructose 6-phosphate  (inside)
   Genes: lp_2502

11. ATP + beta-D-Glucose <=> ADP + beta-D-Glucose 6-phosphate, EC 2.7.1.2, 2.7.1.1
   ATP + beta-D-Glucose <-> beta-D-Glucose 6-phosphate + ADP  (inside)
   Genes: lp_1573

12. Arbutin 6-phosphate + H2O <=> Hydroquinone + beta-D-Glucose 6-phosphate, EC 3.2.1.86
   Arbutin 6-phosphate + H2O <-> beta-D-Glucose 6-phosphate + Hydroquinone  (inside)
   Genes: lp_0440

13. Salicin 6-phosphate + H2O <=> Salicyl alcohol + beta-D-Glucose 6-phosphate, EC 3.2.1.86
   H2O + Salicin 6-phosphate <-> beta-D-Glucose 6-phosphate + Salicyl alcohol  (inside)
   Genes: lp_0440

14. ATP + alpha-D-Glucose <=> ADP + alpha-D-Glucose 6-phosphate, EC 2.7.1.2, 2.7.1.1
   alpha-D-Glucose + ATP <-> ADP + alpha-D-Glucose 6-phosphate  (inside)
   Genes: lp_1573

15. ATP + Oxaloacetate <=> ADP + Phosphoenolpyruvate + CO2, EC 4.1.1.49
   ATP + Oxaloacetate <-> Phosphoenolpyruvate + ADP + CO2  (inside)
   Genes: lp_3418

16. 2-Phospho-D-glycerate <=> Phosphoenolpyruvate + H2O, EC 4.2.1.11
   2-Phospho-D-glycerate <-> Phosphoenolpyruvate + H2O  (inside)
   Genes: lp_0792 or lp_1920

17. ATP + Pyruvate <=> ADP + Phosphoenolpyruvate, EC 2.7.1.40
   ATP + Pyruvate <-> Phosphoenolpyruvate + ADP  (inside)
   Genes: lp_1897

18. (S)-Lactate + NAD+ <=> Pyruvate + NADH + H+, EC 1.1.1.27
   NAD+ + (S)-Lactate <-> H+ + NADH + Pyruvate  (inside)
   Genes: lp_0350 or lp_0537 or lp_1245 or lp_2349 or lp_1101

19. Pyruvate + Thiamin diphosphate <=> 2-(alpha-Hydroxyethyl)thiamine diphosphate + CO2, EC 4.1.1.1, 2.2.1.6, 1.2.4.1
   Thiamin diphosphate + Pyruvate <-> 2-(alpha-Hydroxyethyl)thiamine diphosphate + CO2  (inside)
   Genes: lp_2154 or lp_2153

20. alpha-D-Glucose <=> beta-D-Glucose, EC 5.1.3.3
   alpha-D-Glucose <-> beta-D-Glucose  (inside)
   Genes: lp_1731 or lp_3487

21. Ethanol + NAD+ <=> Acetaldehyde + NADH + H+, EC 1.1.1.71, 1.1.1.1
   NAD+ + Ethanol <-> H+ + Acetaldehyde + NADH  (inside)
   Genes: lp_2873

22. Acetaldehyde + NAD+ + H2O <=> Acetate + NADH + H+, EC 1.2.1.5, 1.2.1.3
   H2O + Acetaldehyde + NAD+ <-> H+ + Acetate + NADH  (inside)
   Genes: lp_2873

Genes: lp_3170, lp_0597, lp_0764, lp_2502, lp_3418, lp_0791, lp_0330, lp_1573, lp_0790, lp_2873, lp_0350, lp_0537, lp_1245, lp_2349, lp_1101, lp_0440, lp_1898, lp_1731, lp_3487, lp_0792, lp_1920, lp_1897, lp_2154, lp_2153, lp_0789